One subsystem of 1504823.0 (lanl/friendlyNets), a genome-scale metabolic model of bacterium LF-3: 4 reactions and 2 genes.
The model file names no subsystems; reactions are grouped by the subsystem or pathway that their identifiers have in BiGG, VMH, KEGG or MetaCyc, so a group may be only a fragment of its pathway.

- 4-Methyl-5--2-phosphoethyl-thiazole + 4-Amino-2-methyl-5-diphosphomethylpyrimidine => Thiamine phosphate + PPi in the cytosol. 2-methyl-4-amino-5-hydroxymethylpyrimidine-diphosphate:4-methyl-5-(2-phosphoethyl)-thiazole 2-methyl-4-aminopyridine-5-methenyltransferase (EC 2.5.1.3), encoded by MDA1354297.1.
- Pyruvate + H+ + Glyceraldehyde3-phosphate => CO2 + 1-deoxy-D-xylulose5-phosphate in the cytosol. 1-Deoxy-D-xylulose-5-phosphate pyruvate-lyase (carboxylating) (EC 2.2.1.7), encoded by MDA1353917.1.
- 2-(2-Carboxy-4-methylthiazol-5-yl)ethyl phosphate + 2 H+ + 4-Amino-2-methyl-5-diphosphomethylpyrimidine => CO2 + PPi + Thiamine phosphate in the cytosol. thiamine-phosphate diphosphorylase (EC 2.5.1.3), encoded by MDA1354297.1.
- ATP + Thiamin => AMP + TPP + H+ in the cytosol. ATP:thiamine diphosphotransferase (EC 2.7.6.2), no gene assigned.

Subsystem: Thiamine metabolism